Model Exported from COBRA Toolbox (emilpaulitz/PCM): MetaCyc:pyridoxal 5'-phosphate salvage I
Organism: Arabidopsis thaliana
3 reactions and 4 genes.

- O2, oxygen + Pyridoxine phosphate → Hydrogen peroxide + Pyridoxal phosphate in the chloroplast. pyridoxine 5'-phosphate:oxygen oxidoreductase (EC 1.4.3.5), encoded by lcl_NC_003076.8_prot_NP_568717.2_7636 or lcl_NC_003076.8_prot_NP_974918.1_7637. Imported from aragem model, gpr from Uniprot
- NADP+ + Pyridoxine ⇌ NADPH + H+, proton + Pyridoxal in the chloroplast. pyridoxine:NADP+ 4-oxidoreductase (EC 1.1.1.65), encoded by PLR1 or lcl_NC_003076.8_prot_NP_200170.2_8311. Imported from aragem model, gpr from Uniprot
- H2O, water + O2, oxygen + H+, proton + Pyridoxamine phosphate → Ammonia + Hydrogen peroxide + Pyridoxal phosphate in the chloroplast. pyridoxamine-5'-phosphate:oxygen oxidoreductase (deaminating) (EC 1.4.3.5), encoded by lcl_NC_003076.8_prot_NP_568717.2_7636 or lcl_NC_003076.8_prot_NP_974918.1_7637. Imported from aragem model, gpr from Uniprot